Metabolic pathways - Erythrobacter sp. KY5 (part 6 of 7)
KEGG pathway erk01100
Organism: Erythrobacter sp. KY5 (Prokaryotes > Bacteria > Alphaproteobacteria > Erythrobacter)
The steps and any description are KEGG's general ones. This genome's genes are matched to them by orthology.
Only part of this genome's gene assignments is listed here.

## Further reactions
* GTP <=> 3',5'-Cyclic GMP. GTP <=> 3',5'-Cyclic GMP + Diphosphate (R00434, EC 4.6.1.1). Catalysed by adenylate cyclase: CD351_06280, CD351_13210, CD351_13240.
* Xanthosine 5'-phosphate <=> Xanthosine. Xanthosine 5'-phosphate + H2O <=> Xanthosine + Orthophosphate (R02719, EC 3.1.3.5). Catalysed by 5'/3'-nucleotidase: CD351_05225.
* dGTP <=> dGMP. dGTP + H2O <=> dGMP + Diphosphate (R01855, EC 3.6.1.-). Catalysed by XTP/dITP diphosphohydrolase: rdgB (CD351_09970).
* dGTP <=> Deoxyguanosine. dGTP + H2O <=> Deoxyguanosine + Triphosphate (R01856, EC 3.1.5.1). Catalysed by dGTPase: CD351_06800.
* Deoxyguanosine <=> dGMP. dGMP + H2O <=> Deoxyguanosine + Orthophosphate (R01968, EC 3.1.3.5). Catalysed by 5'/3'-nucleotidase: CD351_05225.
* Dihydrofolate <=> Folate. Dihydrofolate + NAD+ <=> Folate + NADH + H+ (R02235, EC 1.5.1.3). Catalysed by dihydrofolate reductase: CD351_01575.
* Folate <=> Tetrahydrofolate. Tetrahydrofolate + 2 NAD+ <=> Folate + 2 NADH + 2 H+ (R00937, EC 1.5.1.3). Catalysed by dihydrofolate reductase: CD351_01575.
* Tetrahydrofolate <=> 10-Formyltetrahydrofolate. 10-Formyltetrahydrofolate + H2O <=> Formate + Tetrahydrofolate (R00944, EC 3.5.1.10). Catalysed by formyltetrahydrofolate deformylase: purU (CD351_00735).
* Folinic acid <=> 5,10-Methenyltetrahydrofolate. ATP + Folinic acid + H+ <=> ADP + Orthophosphate + 5,10-Methenyltetrahydrofolate (R02301, EC 6.3.3.2). Catalysed by 5-formyltetrahydrofolate cyclo-ligase: CD351_09110.
* Tetrahydrofolate <=> 10-Formyltetrahydrofolate. L-Methionyl-tRNA + 10-Formyltetrahydrofolate <=> Tetrahydrofolate + N-Formylmethionyl-tRNA (R03940, EC 2.1.2.9). Catalysed by methionyl-tRNA formyltransferase: CD351_06545, CD351_06865, CD351_12125.
* Tetrahydrofolate <=> 5,10-Methenyltetrahydrofolate. 5'-Phosphoribosylglycinamide + 5,10-Methenyltetrahydrofolate + H2O <=> 5'-Phosphoribosyl-N-formylglycinamide + Tetrahydrofolate (R04326, EC 2.1.2.2). Catalysed by phosphoribosylglycinamide formyltransferase 1: purN.
* Folate <=> Tetrahydrofolate. Tetrahydrofolate + 2 NADP+ <=> Folate + 2 NADPH + 2 H+ (R00940, EC 1.5.1.3). Catalysed by dihydrofolate reductase: CD351_01575.
* Dihydrofolate <=> Folate. Dihydrofolate + NADP+ <=> Folate + NADPH + H+ (R02236, EC 1.5.1.3). Catalysed by dihydrofolate reductase: CD351_01575.
* Thiosulfate <=> Sulfite. Thiosulfate + Cyanide ion <=> Sulfite + Thiocyanate (R01931, EC 2.8.1.1). Catalysed by thiosulfate/3-mercaptopyruvate sulfurtransferase: sseA.
* AMP <=> Adenine. AMP + H2O <=> Adenine + D-Ribose 5-phosphate (R00182, EC 3.2.2.4). Catalysed by AMP nucleosidase: CD351_11245.
* Adenosine <=> Adenine. Adenosine + Orthophosphate <=> Adenine + alpha-D-Ribose 1-phosphate (R01561, EC 2.4.2.1). Catalysed by purine-nucleoside/S-methyl-5'-thioadenosine phosphorylase / adenosine deaminase: CD351_01515.
* AMP <=> Adenine. AMP + Diphosphate <=> Adenine + 5-Phospho-alpha-D-ribose 1-diphosphate (R00190, EC 2.4.2.7). Catalysed by adenine phosphoribosyltransferase: CD351_01495.
* ATP <=> AMP. ATP + H2O <=> AMP + Diphosphate (R00087, EC 3.6.1.9). Catalysed by nucleoside triphosphate diphosphatase: CD351_10160.
* ATP <=> 3',5'-Cyclic AMP. ATP <=> 3',5'-Cyclic AMP + Diphosphate (R00089, EC 4.6.1.1). Catalysed by adenylate cyclase: CD351_06280, CD351_13210, CD351_13240.
* 3',5'-Cyclic AMP <=> AMP. 3',5'-Cyclic AMP + H2O <=> AMP (R00191, EC 3.1.4.53). Catalysed by 3',5'-cyclic-AMP phosphodiesterase: CD351_14135.
* dATP <=> dADP. dATP + Pyruvate <=> dADP + Phosphoenolpyruvate (R01138, EC 2.7.1.40). Catalysed by pyruvate kinase: pyk.
* dADP <=> dAMP. ATP + dAMP <=> ADP + dADP (R01547, EC 2.7.4.3). Catalysed by adenylate kinase: CD351_11950.
* dAMP <=> Deoxyadenosine. dAMP + H2O <=> Deoxyadenosine + Orthophosphate (R02088, EC 3.1.3.5). Catalysed by 5'/3'-nucleotidase: CD351_05225.
* Methanethiol <=> Dimethyl sulfide. S-Adenosyl-L-methionine + Methanethiol <=> S-Adenosyl-L-homocysteine + Dimethyl sulfide (R11546, EC 2.1.1.334). Catalysed by methanethiol S-methyltransferase: CD351_04790.
* L-Methionine <=> Methanethiol. L-Methionine + H2O <=> Methanethiol + Ammonia + 2-Oxobutanoate (R00654, EC 4.4.1.11). Catalysed by methionine-gamma-lyase: CD351_14530.
* L-Methionine <=> L-Methionine S-oxide. L-Methionine + Thioredoxin disulfide + H2O <=> L-Methionine S-oxide + Thioredoxin (R02025, EC 1.8.4.14). Catalysed by L-methionine (R)-S-oxide reductase: CD351_02015.
* Cob(I)yrinate a,c diamide <=> Adenosyl cobyrinate a,c diamide. Cob(I)yrinate a,c diamide + ATP <=> Adenosyl cobyrinate a,c diamide + Triphosphate (R05220, EC 2.5.1.17). Catalysed by cob(I)alamin adenosyltransferase: CD351_01100.
* Phytyl diphosphate <=> Geranylgeranyl diphosphate. Geranylgeranyl diphosphate + 3 H+ + 3 NADPH <=> Phytyl diphosphate + 3 NADP+ (R02063, EC 1.3.1.83). Catalysed by geranylgeranyl diphosphate/geranylgeranyl-bacteriochlorophyllide a reductase: CD351_13920.
* 1-(5'-Phosphoribosyl)-5-amino-4-imidazolecarboxamide <=> 5-Amino-4-imidazolecarboxyamide. 1-(5'-Phosphoribosyl)-5-amino-4-imidazolecarboxamide + Diphosphate <=> 5-Amino-4-imidazolecarboxyamide + 5-Phospho-alpha-D-ribose 1-diphosphate (R04378, EC 2.4.2.7). Catalysed by adenine phosphoribosyltransferase: CD351_01495.
* Hypoxanthine <=> Adenine. Adenine + H2O <=> Hypoxanthine + Ammonia (R01244, EC 3.5.4.2). Catalysed by adenine deaminase: CD351_15170.
* all-trans-Neurosporene <=> Chloroxanthin. all-trans-Neurosporene + H2O <=> Chloroxanthin (R07532, EC 4.2.1.131). Catalysed by carotenoid 1,2-hydratase: CD351_13850.
* Chloroxanthin <=> 3,4-Dihydrospheroidene. Chloroxanthin + S-Adenosyl-L-methionine <=> 3,4-Dihydrospheroidene + S-Adenosyl-L-homocysteine (R07533, EC 2.1.1.210). Catalysed by demethylspheroidene O-methyltransferase: CD351_13860.
* Chloroxanthin <=> Demethylspheroidene (R07534, EC 1.3.99.27). Catalysed by 1-hydroxycarotenoid 3,4-desaturase: CD351_13855.
* Demethylspheroidene <=> Spheroidene. Demethylspheroidene + S-Adenosyl-L-methionine <=> Spheroidene + S-Adenosyl-L-homocysteine (R07535, EC 2.1.1.210). Catalysed by demethylspheroidene O-methyltransferase: CD351_13860.
* Spheroidene <=> Hydroxyspheroidene. Spheroidene + H2O <=> Hydroxyspheroidene (R07536, EC 4.2.1.131). Catalysed by carotenoid 1,2-hydratase: CD351_13850.
* Spheroidenone <=> Hydroxyspheroidenone. Spheroidenone + H2O <=> Hydroxyspheroidenone (R07539, EC 4.2.1.131). Catalysed by carotenoid 1,2-hydratase: CD351_13850.
* Dimethylallyl diphosphate <=> tRNA containing 6-isopentenyladenosine. Dimethylallyl diphosphate + tRNA adenine <=> Diphosphate + tRNA containing 6-isopentenyladenosine (R01122, EC 2.5.1.75). Catalysed by tRNA dimethylallyltransferase: CD351_09410.
* 3-Methyl-2-oxobutanoic acid <=> L-Valine. L-Valine + H2O + NAD+ <=> 3-Methyl-2-oxobutanoic acid + Ammonia + NADH + H+ (R01434, EC 1.4.1.9). Catalysed by leucine dehydrogenase: CD351_07935.
* 3-Methyl-2-oxobutanoic acid <=> [Dihydrolipoyllysine-residue (2-methylpropanoyl)transferase] S-(2-methylpropanoyl)dihydrolipoyllysine. 3-Methyl-2-oxobutanoic acid + Enzyme N6-(lipoyl)lysine <=> [Dihydrolipoyllysine-residue (2-methylpropanoyl)transferase] S-(2-methylpropanoyl)dihydrolipoyllysine + CO2 (R01701, EC 1.2.4.4). Catalysed by 2-oxoisovalerate dehydrogenase E1 component subunit alpha: CD351_09075; 2-oxoisovalerate dehydrogenase E1 component subunit beta: CD351_09080.
* 2-Oxobutanoate <=> 2-(alpha-Hydroxypropyl)thiamine diphosphate. 2-Oxobutanoate + Thiamin diphosphate <=> 2-(alpha-Hydroxypropyl)thiamine diphosphate + CO2 (R10996, EC 1.2.4.4). Catalysed by 2-oxoisovalerate dehydrogenase E1 component subunit alpha: CD351_09075; 2-oxoisovalerate dehydrogenase E1 component subunit beta: CD351_09080.
* 2-(alpha-Hydroxypropyl)thiamine diphosphate <=> Enzyme N6-(S-propyldihydrolipoyl)lysine. 2-(alpha-Hydroxypropyl)thiamine diphosphate + Enzyme N6-(lipoyl)lysine <=> Enzyme N6-(S-propyldihydrolipoyl)lysine + Thiamin diphosphate (R10997, EC 1.2.4.4). Catalysed by 2-oxoisovalerate dehydrogenase E1 component subunit alpha: CD351_09075; 2-oxoisovalerate dehydrogenase E1 component subunit beta: CD351_09080.
* (S)-3-Methyl-2-oxopentanoic acid <=> L-Isoleucine. L-Isoleucine + NAD+ + H2O <=> (S)-3-Methyl-2-oxopentanoic acid + Ammonia + NADH + H+ (R02196, EC 1.4.1.9). Catalysed by leucine dehydrogenase: CD351_07935.
* (S)-3-Methyl-2-oxopentanoic acid <=> [Dihydrolipoyllysine-residue (2-methylpropanoyl)transferase] S-(2-methylbutanoyl)dihydrolipoyllysine. (S)-3-Methyl-2-oxopentanoic acid + Enzyme N6-(lipoyl)lysine <=> [Dihydrolipoyllysine-residue (2-methylpropanoyl)transferase] S-(2-methylbutanoyl)dihydrolipoyllysine + CO2 (R04225, EC 1.2.4.4). Catalysed by 2-oxoisovalerate dehydrogenase E1 component subunit alpha: CD351_09075; 2-oxoisovalerate dehydrogenase E1 component subunit beta: CD351_09080.
* (S)-2-Methylbutanoyl-CoA <=> [Dihydrolipoyllysine-residue (2-methylpropanoyl)transferase] S-(2-methylbutanoyl)dihydrolipoyllysine. (S)-2-Methylbutanoyl-CoA + Enzyme N6-(dihydrolipoyl)lysine <=> CoA + [Dihydrolipoyllysine-residue (2-methylpropanoyl)transferase] S-(2-methylbutanoyl)dihydrolipoyllysine (R03174, EC 2.3.1.168). Catalysed by 2-oxoisovalerate dehydrogenase E2 component (dihydrolipoyl transacylase): CD351_09085.
* alpha-D-Glucose <=> D-Fructose (R00878, EC 5.3.1.5). Catalysed by xylose isomerase: xylA (CD351_08305).
* D-Fructose 1-phosphate <=> Glycerone phosphate. D-Fructose 1-phosphate <=> Glycerone phosphate + D-Glyceraldehyde (R02568, EC 4.1.2.13). Catalysed by fructose-bisphosphate aldolase, class I: CD351_09155.
* D-Mannose <=> D-Mannose 6-phosphate. Protein N(pi)-phospho-L-histidine + D-Mannose <=> Protein histidine + D-Mannose 6-phosphate (R02630, EC 2.7.1.191). Catalysed by mannose PTS system EIIA component: CD351_06580.
* alpha-D-Glucose <=> beta-D-Glucose (R01602, EC 5.1.3.3). Catalysed by aldose 1-epimerase: CD351_08315.
* beta-D-Glucose <=> beta-D-Glucose 6-phosphate. ATP + beta-D-Glucose <=> ADP + beta-D-Glucose 6-phosphate (R01600, EC 2.7.1.2). Catalysed by glucokinase: CD351_05190.
* CTP <=> CMP. CTP + H2O <=> CMP + Diphosphate (R00515, EC 3.6.1.9, 3.6.1.-). Catalysed by nucleoside triphosphate diphosphatase: CD351_10160; nucleoside triphosphate pyrophosphatase: maf (CD351_02100), maf (CD351_06960).
* CMP <=> Cytidine. CMP + H2O <=> Cytidine + Orthophosphate (R00511, EC 3.1.3.5). Catalysed by 5'/3'-nucleotidase: CD351_05225.
* Cytidine <=> Uridine. Cytidine + H2O <=> Uridine + Ammonia (R01878, EC 3.5.4.5). Catalysed by cytidine deaminase: CD351_00365.
* CDP <=> CMP. ATP + CMP <=> ADP + CDP (R00512, EC 2.7.4.25). Catalysed by CMP/dCMP kinase: CD351_11395.
* dCTP <=> dUTP. dCTP + H2O <=> dUTP + Ammonia (R02325, EC 3.5.4.13). Catalysed by dCTP deaminase: CD351_03645.
* dUDP <=> dUMP. ATP + dUMP <=> ADP + dUDP (R02098, EC 2.7.4.9). Catalysed by dTMP kinase: tmk.
* D-Proline <=> 1-Pyrroline-2-carboxylate. D-Proline + Oxygen <=> 1-Pyrroline-2-carboxylate + Hydrogen peroxide (R02894, EC 1.4.3.3). Catalysed by D-amino-acid oxidase: CD351_04660.
* L-Serine <=> D-Serine (R00589, EC 5.1.1.10). Catalysed by amino-acid racemase: CD351_05450.
* L-Serine <=> 5,10-Methylenetetrahydromethanopterin. L-Serine + 5,6,7,8-Tetrahydromethanopterin <=> 5,10-Methylenetetrahydromethanopterin + Glycine + H2O (R09099, EC 2.1.2.1). Catalysed by glycine hydroxymethyltransferase: glyA.
* N-Acetyl-D-glucosamine <=> N-Acetyl-alpha-D-glucosamine 1-phosphate. N-Acetyl-D-glucosamine + ATP <=> N-Acetyl-alpha-D-glucosamine 1-phosphate + ADP (R08968, EC 2.7.1.162, 2.7.1.-). Catalysed by N-acetylmuramate 1-kinase: CD351_08895.
* Chitobiose <=> N-Acetyl-D-glucosamine. Chitobiose + H2O <=> 2 N-Acetyl-D-glucosamine (R00022, EC 3.2.1.52). Catalysed by beta-N-acetylhexosaminidase: CD351_05880.
* Uroporphyrinogen I <=> Coproporphyrinogen I. Uroporphyrinogen I <=> Coproporphyrinogen I + 4 CO2 (R04972, EC 4.1.1.37). Catalysed by uroporphyrinogen decarboxylase: CD351_02090.
* Protoporphyrin <=> Magnesium protoporphyrin. ATP + Protoporphyrin + Magnesium cation + H2O <=> ADP + Orthophosphate + Magnesium protoporphyrin + 2 H+ (R03877, EC 6.6.1.1). Catalysed by magnesium chelatase subunit H: CD351_13960; magnesium chelatase subunit D: CD351_13835; magnesium chelatase subunit I: CD351_13830.
* Magnesium protoporphyrin <=> Magnesium protoporphyrin monomethyl ester. S-Adenosyl-L-methionine + Magnesium protoporphyrin <=> S-Adenosyl-L-homocysteine + Magnesium protoporphyrin monomethyl ester (R04237, EC 2.1.1.11). Catalysed by magnesium-protoporphyrin O-methyltransferase: CD351_13970.
* Links NADPH + Magnesium protoporphyrin monomethyl ester and NADP+ + Divinylprotochlorophyllide. Magnesium protoporphyrin monomethyl ester + 3 NADPH + 3 H+ + 3 Oxygen <=> Divinylprotochlorophyllide + 3 NADP+ + 5 H2O (R10068, EC 1.14.13.81). Catalysed by magnesium-protoporphyrin IX monomethyl ester (oxidative) cyclase: acsF (CD351_14000).
* Chlorophyllide <=> Chlorophyll a. Chlorophyllide + Phytyl diphosphate <=> Chlorophyll a + Diphosphate (R06284, EC 2.5.1.62). Catalysed by chlorophyll/bacteriochlorophyll a synthase: CD351_13930.
* Protochlorophyllide <=> Chlorophyllide. Chlorophyllide + Oxidized ferredoxin + 2 ADP + 2 Orthophosphate <=> Protochlorophyllide + Reduced ferredoxin + 2 ATP + 2 H2O (R06282, EC 1.3.7.7). Catalysed by light-independent protochlorophyllide reductase subunit L: CD351_13965; light-independent protochlorophyllide reductase subunit N: CD351_13950; light-independent protochlorophyllide reductase subunit B: CD351_13955.
* Divinylprotochlorophyllide <=> Protochlorophyllide. Divinylprotochlorophyllide + NADPH + H+ <=> Protochlorophyllide + NADP+ (R06896, EC 1.3.1.75). Catalysed by divinyl chlorophyllide a 8-vinyl-reductase: CD351_15145.
* Heme <=> Heme O. Heme + H2O + trans,trans-Farnesyl diphosphate <=> Heme O + Diphosphate (R07411, EC 2.5.1.141). Catalysed by heme o synthase: CD351_07185.
* Heme O <=> Heme A. Heme O + H2O + 2 Acceptor <=> Heme A + 2 Reduced acceptor (R07412, EC 1.17.99.9). Catalysed by heme a synthase: CD351_02245.
* L-Proline <=> Hydroxyproline. L-Proline + 2-Oxoglutarate + Oxygen <=> Hydroxyproline + Succinate + CO2 (R01252, EC 1.14.11.2). Catalysed by prolyl 4-hydroxylase: CD351_07430, CD351_07925.
* Hydroxyproline <=> L-1-Pyrroline-3-hydroxy-5-carboxylate. Hydroxyproline + NAD+ <=> L-1-Pyrroline-3-hydroxy-5-carboxylate + NADH + H+ (R03291, EC 1.5.1.2). Catalysed by pyrroline-5-carboxylate reductase: CD351_06170.
* Hydroxyproline <=> L-1-Pyrroline-3-hydroxy-5-carboxylate. Hydroxyproline + NADP+ <=> L-1-Pyrroline-3-hydroxy-5-carboxylate + NADPH + H+ (R03293, EC 1.5.1.2). Catalysed by pyrroline-5-carboxylate reductase: CD351_06170.
* UMP <=> UTP. UTP + H2O <=> UMP + Diphosphate (R00662, EC 3.6.1.9, 3.6.1.-). Catalysed by nucleoside triphosphate diphosphatase: CD351_10160; nucleoside triphosphate pyrophosphatase: maf.
* UMP <=> Uridine. UMP + H2O <=> Uridine + Orthophosphate (R00963, EC 3.1.3.5). Catalysed by 5'/3'-nucleotidase: CD351_05225.
* Thiamin diphosphate <=> Thiamin monophosphate. Thiamin diphosphate + H2O <=> Thiamin monophosphate + Orthophosphate (R00615, EC 3.6.1.-). Catalysed by ribosome biogenesis GTPase / thiamine phosphate phosphatase: rsgA.
* Thiamin diphosphate <=> Thiamin triphosphate. Thiamin diphosphate + ADP <=> Thiamin triphosphate + AMP (R11319, EC 2.7.4.3). Catalysed by adenylate kinase: CD351_11950.
* Inositol 1-phosphate <=> myo-Inositol. Inositol 1-phosphate + H2O <=> myo-Inositol + Orthophosphate (R01185, EC 3.1.3.25). Catalysed by myo-inositol-1(or 4)-monophosphatase: CD351_01610, CD351_09180.
* Menaquinone <=> Menaquinol. Menaquinone + H+ + NADH <=> Menaquinol + NAD+ (R02964, EC 1.6.5.2). Catalysed by NAD(P)H dehydrogenase (quinone): CD351_09520.
* 2-Polyprenyl-6-methoxyphenol <=> 2-Polyprenyl-6-methoxy-1,4-benzoquinone. 2-Polyprenyl-6-methoxyphenol + Oxygen <=> 2-Polyprenyl-6-methoxy-1,4-benzoquinone + H2O (R08773, EC 1.14.13.-). Catalysed by 2-octaprenyl-6-methoxyphenol hydroxylase: CD351_13105.
* 2-Polyprenyl-6-methoxy-1,4-benzoquinone <=> 2-Polyprenyl-3-methyl-6-methoxy-1,4-benzoquinone. 2-Polyprenyl-6-methoxy-1,4-benzoquinone + S-Adenosyl-L-methionine <=> 2-Polyprenyl-3-methyl-6-methoxy-1,4-benzoquinone + S-Adenosyl-L-homocysteine (R08774). Catalysed by demethylmenaquinone methyltransferase / 2-methoxy-6-polyprenyl-1,4-benzoquinol methylase: ubiE.
* 2-Polyprenyl-3-methyl-6-methoxy-1,4-benzoquinone <=> 2-Polyprenyl-3-methyl-5-hydroxy-6-methoxy-1,4-benzoquinone. 2-Polyprenyl-3-methyl-6-methoxy-1,4-benzoquinone + Reduced acceptor + Oxygen <=> 2-Polyprenyl-3-methyl-5-hydroxy-6-methoxy-1,4-benzoquinone + Acceptor + H2O (R08775, EC 1.14.13.-). Catalysed by 3-demethoxyubiquinol 3-hydroxylase: CD351_01825.
* meso-2,6-Diaminoheptanedioate <=> UDP-N-acetylmuramoyl-L-alanyl-gamma-D-glutamyl-meso-2,6-diaminopimelate. ATP + UDP-N-acetylmuramoyl-L-alanyl-D-glutamate + meso-2,6-Diaminoheptanedioate <=> ADP + Orthophosphate + UDP-N-acetylmuramoyl-L-alanyl-gamma-D-glutamyl-meso-2,6-diaminopimelate (R02788, EC 6.3.2.13). Catalysed by UDP-N-acetylmuramoyl-L-alanyl-D-glutamate--2,6-diaminopimelate ligase: CD351_06100.
* UDP-N-acetylmuramoyl-L-alanyl-gamma-D-glutamyl-meso-2,6-diaminopimelate <=> UDP-N-acetylmuramoyl-L-alanyl-D-glutamyl-6-carboxy-L-lysyl-D-alanyl-D-alanine. ATP + UDP-N-acetylmuramoyl-L-alanyl-gamma-D-glutamyl-meso-2,6-diaminopimelate + D-Alanyl-D-alanine <=> ADP + Orthophosphate + UDP-N-acetylmuramoyl-L-alanyl-D-glutamyl-6-carboxy-L-lysyl-D-alanyl-D-alanine (R04617, EC 6.3.2.10). Catalysed by UDP-N-acetylmuramoyl-tripeptide--D-alanyl-D-alanine ligase: CD351_06105.
* UDP-N-acetylmuramoyl-L-alanyl-D-glutamyl-6-carboxy-L-lysyl-D-alanyl-D-alanine <=> Undecaprenyl-diphospho-N-acetylmuramoyl-L-alanyl-D-glutamyl-meso-2,6-diaminopimeloyl-D-alanyl-D-alanine. UDP-N-acetylmuramoyl-L-alanyl-D-glutamyl-6-carboxy-L-lysyl-D-alanyl-D-alanine + di-trans,poly-cis-Undecaprenyl phosphate <=> UMP + Undecaprenyl-diphospho-N-acetylmuramoyl-L-alanyl-D-glutamyl-meso-2,6-diaminopimeloyl-D-alanyl-D-alanine (R05630, EC 2.7.8.13). Catalysed by phospho-N-acetylmuramoyl-pentapeptide-transferase: CD351_06110.
* Undecaprenyl-diphospho-N-acetylmuramoyl-L-alanyl-D-glutamyl-meso-2,6-diaminopimeloyl-D-alanyl-D-alanine <=> Undecaprenyl-diphospho-N-acetylmuramoyl-(N-acetylglucosamine)-L-alanyl-D-glutamyl-meso-2,6-diaminopimeloyl-D-alanyl-D-alanine. Undecaprenyl-diphospho-N-acetylmuramoyl-L-alanyl-D-glutamyl-meso-2,6-diaminopimeloyl-D-alanyl-D-alanine + UDP-N-acetyl-alpha-D-glucosamine <=> Undecaprenyl-diphospho-N-acetylmuramoyl-(N-acetylglucosamine)-L-alanyl-D-glutamyl-meso-2,6-diaminopimeloyl-D-alanyl-D-alanine + UDP (R05032, EC 2.4.1.227). Catalysed by UDP-N-acetylglucosamine--N-acetylmuramyl-(pentapeptide) pyrophosphoryl-undecaprenol N-acetylglucosamine transferase: murG (CD351_06125).
* UDP-glucose <=> D-Glucose 1-phosphate. UDP-glucose + H2O <=> UMP + D-Glucose 1-phosphate (R00287, EC 3.6.1.9). Catalysed by nucleoside triphosphate diphosphatase: CD351_10160.
* Sucrose <=> D-Glucose + D-Fructose. Sucrose + H2O <=> D-Fructose + D-Glucose (R00801, EC 3.2.1.20). Catalysed by alpha-glucosidase: CD351_14215, CD351_14235.
* UDP-glucose <=> alpha,alpha'-Trehalose 6-phosphate. UDP-glucose + alpha-D-Glucose 6-phosphate <=> UDP + alpha,alpha'-Trehalose 6-phosphate (R02737, EC 2.4.1.15). Catalysed by trehalose 6-phosphate synthase: CD351_08560.
* alpha,alpha'-Trehalose 6-phosphate <=> alpha,alpha-Trehalose. alpha,alpha'-Trehalose 6-phosphate + H2O <=> alpha,alpha-Trehalose + Orthophosphate (R02778, EC 3.1.3.12). Catalysed by trehalose 6-phosphate phosphatase: otsB (CD351_08550).
* Cellobiose <=> D-Glucose. Cellobiose + H2O <=> 2 D-Glucose (R00306, EC 3.2.1.21). Catalysed by beta-glucosidase: CD351_04840, CD351_08320, CD351_14270.
* Cellodextrin <=> Cellobiose. Cellodextrin + (n-2) H2O <=> (n-2) D-Glucose + Cellobiose (R02887, EC 3.2.1.21). Catalysed by beta-glucosidase: CD351_04840, CD351_08320, CD351_14270.
* beta-D-Glucoside <=> D-Glucose. beta-D-Glucoside + H2O <=> D-Glucose + ROH (R03527, EC 3.2.1.21). Catalysed by beta-glucosidase: CD351_04840, CD351_08320, CD351_14270.
* (Indol-3-yl)acetamide <=> Indole-3-acetate. (Indol-3-yl)acetamide + H2O <=> Indole-3-acetate + Ammonia (R03096, EC 3.5.1.4). Catalysed by amidase: CD351_05430, CD351_11890.
* 3-Indoleacetonitrile <=> Indole-3-acetate. 3-Indoleacetonitrile + 2 H2O <=> Indole-3-acetate + Ammonia (R03093, EC 3.5.5.1). Catalysed by nitrilase: CD351_11340.
* 4-Hydroxybenzoyl-CoA <=> 4-Hydroxybenzoate. 4-Hydroxybenzoyl-CoA + H2O <=> 4-Hydroxybenzoate + CoA (R01301, EC 3.1.2.23). Catalysed by 4-hydroxybenzoyl-CoA thioesterase: CD351_08200.
* L-Formylkynurenine <=> Formylanthranilate. L-Formylkynurenine + H2O <=> Formylanthranilate + L-Alanine (R03936, EC 3.7.1.3). Catalysed by kynureninase: kynU.
* Formylanthranilate <=> Anthranilate. Formylanthranilate + H2O <=> Formate + Anthranilate (R00988, EC 3.5.1.9). Catalysed by arylformamidase: CD351_06455; arylformamidase: kynB.
* Anthranilate <=> L-Kynurenine. L-Kynurenine + H2O <=> Anthranilate + L-Alanine (R00987, EC 3.7.1.3). Catalysed by kynureninase: kynU.
* 3-Hydroxyanthranilate <=> Cinnavalininate. 2 3-Hydroxyanthranilate + 4 Oxygen <=> Cinnavalininate + 2 Superoxide + 2 Hydrogen peroxide + 2 H+ (R02670, EC 1.11.1.21). Catalysed by catalase-peroxidase: katG.
* Nicotinate D-ribonucleotide <=> Deamino-NAD+. Deamino-NAD+ + H2O <=> AMP + Nicotinate D-ribonucleotide (R03004, EC 3.6.1.22, 3.6.1.9). Catalysed by NAD+ diphosphatase: CD351_12420; nucleoside triphosphate diphosphatase: CD351_10160.
* Nicotinate D-ribonucleotide <=> Nicotinate D-ribonucleoside. Nicotinate D-ribonucleotide + H2O <=> Nicotinate D-ribonucleoside + Orthophosphate (R03346, EC 3.1.3.5). Catalysed by 5'/3'-nucleotidase: CD351_05225.
* NAD+ <=> NADP+. ATP + NAD+ <=> ADP + NADP+ (R00104, EC 2.7.1.23). Catalysed by NAD+ kinase: CD351_08955.
* NAD+ <=> Nicotinamide. NAD+ + Histone N6-acetyl-L-lysine + H2O <=> Nicotinamide + Histone-L-lysine + O-Acetyl-ADP-ribose + H+ (R10633, EC 2.3.1.286). Catalysed by NAD-dependent protein deacetylase/lipoamidase: CD351_00025.
* NAD+ <=> Nicotinamide. NAD+ + Protein N6-acetyl-L-lysine + H2O <=> Nicotinamide + Protein lysine + O-Acetyl-ADP-ribose + H+ (R10634, EC 2.3.1.286). Catalysed by NAD-dependent protein deacetylase/lipoamidase: CD351_00025.
* NAD+ <=> NADP+. NADPH + NAD+ + H+ <=> NADP+ + NADH + H+ (R13176, EC 7.1.1.1). Catalysed by proton-translocating NAD(P)+ transhydrogenase subunit alpha: CD351_06755, CD351_06760; proton-translocating NAD(P)+ transhydrogenase subunit beta: CD351_06765.
* dGDP <=> dGTP. dGTP + Pyruvate <=> dGDP + Phosphoenolpyruvate (R01858, EC 2.7.1.40). Catalysed by pyruvate kinase: pyk.
* dGDP <=> dGMP. ATP + dGMP <=> ADP + dGDP (R02090, EC 2.7.4.8). Catalysed by guanylate kinase: CD351_14625.
* dCDP <=> dCMP. ATP + dCMP <=> ADP + dCDP (R01665, EC 2.7.4.25). Catalysed by CMP/dCMP kinase: CD351_11395.
* 4-Methyl-2-oxopentanoate <=> L-Leucine. L-Leucine + H2O + NAD+ <=> 4-Methyl-2-oxopentanoate + Ammonia + NADH + H+ (R01088, EC 1.4.1.9). Catalysed by leucine dehydrogenase: CD351_07935.
* Links Enzyme N6-(lipoyl)lysine + 4-Methyl-2-oxopentanoate and [Dihydrolipoyllysine-residue (2-methylpropanoyl)transferase] S-(3-methylbutanoyl)dihydrolipoyllysine. 4-Methyl-2-oxopentanoate + Enzyme N6-(lipoyl)lysine <=> [Dihydrolipoyllysine-residue (2-methylpropanoyl)transferase] S-(3-methylbutanoyl)dihydrolipoyllysine + CO2 (R01702, EC 1.2.4.4). Catalysed by 2-oxoisovalerate dehydrogenase E1 component subunit alpha: CD351_09075; 2-oxoisovalerate dehydrogenase E1 component subunit beta: CD351_09080.
* L-Alanine <=> Pyruvate. L-Alanine + NAD+ + H2O <=> Pyruvate + Ammonia + NADH + H+ (R00396, EC 1.4.1.1). Catalysed by alanine dehydrogenase: ald (CD351_13185).
* L-Alanine <=> D-Alanine (R00401, EC 5.1.1.1). Catalysed by alanine racemase: alr (CD351_10055).
* 4-Guanidinobutanamide <=> 4-Guanidinobutanoate. 4-Guanidinobutanamide + H2O <=> 4-Guanidinobutanoate + Ammonia (R03180, EC 3.5.1.4). Catalysed by amidase: CD351_05430, CD351_11890.
* L-Arginine <=> D-Arginine (R00567, EC 5.1.1.10). Catalysed by amino-acid racemase: CD351_05450.
* D-Arginine <=> 5-Guanidino-2-oxopentanoate. D-Arginine + H2O + Oxygen <=> 5-Guanidino-2-oxopentanoate + Ammonia + Hydrogen peroxide (R02923, EC 1.4.3.3). Catalysed by D-amino-acid oxidase: CD351_04660.
* Indole <=> L-Tryptophan. L-Serine + Indole <=> L-Tryptophan + H2O (R00674, EC 4.2.1.20). Catalysed by tryptophan synthase alpha chain: CD351_11500; tryptophan synthase beta chain: trpB.
* Pyridoxal phosphate <=> Pyridoxamine phosphate. Pyridoxamine phosphate + H2O + Oxygen <=> Pyridoxal phosphate + Ammonia + Hydrogen peroxide (R00277, EC 1.4.3.5). Catalysed by pyridoxamine 5'-phosphate oxidase: pdxH, CD351_07440.
* O-Phospho-L-serine <=> L-Cysteine. O-Phospho-L-serine + Hydrogen sulfide <=> L-Cysteine + Orthophosphate (R07274, EC 2.5.1.47). Catalysed by cysteine synthase: CD351_06065, cysK.
* Thymidine <=> dTMP. ATP + Thymidine <=> ADP + dTMP (R01567, EC 2.7.1.21). Catalysed by thymidine kinase: CD351_13520.
* dTTP <=> dTMP. dTTP + H2O <=> dTMP + Diphosphate (R11323, EC 3.6.1.9, 3.6.1.-). Catalysed by nucleoside triphosphate diphosphatase: CD351_10160; nucleoside triphosphate pyrophosphatase: maf.
* Thymidine <=> dTMP. dTMP + H2O <=> Thymidine + Orthophosphate (R01569, EC 3.1.3.5). Catalysed by 5'/3'-nucleotidase: CD351_05225.
* Biotin <=> Biotinyl-5'-AMP. ATP + Biotin <=> Diphosphate + Biotinyl-5'-AMP (R01074, EC 6.3.4.15). Catalysed by BirA family transcriptional regulator, biotin operon repressor / biotin---[acetyl-CoA-carboxylase] ligase: CD351_10500.
* Biotinyl-5'-AMP <=> Holo-[carboxylase]. Biotinyl-5'-AMP + Apo-[carboxylase] <=> AMP + Holo-[carboxylase] (R05145, EC 6.3.4.15). Catalysed by BirA family transcriptional regulator, biotin operon repressor / biotin---[acetyl-CoA-carboxylase] ligase: CD351_10500.
* HCO3- <=> CO2. HCO3- + H+ <=> CO2 + H2O (R10092, EC 4.2.1.1). Catalysed by carbonic anhydrase: CD351_10240.
* Maltose <=> D-Glucose. Maltose + H2O <=> 2 D-Glucose (R00028, EC 3.2.1.20). Catalysed by alpha-glucosidase: CD351_14215, CD351_14235.
* Tetrahydrobiopterin <=> 4a-Hydroxytetrahydrobiopterin. L-Phenylalanine + Tetrahydrobiopterin + Oxygen <=> L-Tyrosine + 4a-Hydroxytetrahydrobiopterin (R07211, EC 1.14.16.1). Catalysed by phenylalanine-4-hydroxylase: CD351_03055.
* 4a-Hydroxytetrahydrobiopterin <=> Dihydrobiopterin. 4a-Hydroxytetrahydrobiopterin <=> Dihydrobiopterin + H2O (R04734, EC 4.2.1.96). Catalysed by 4a-hydroxytetrahydrobiopterin dehydratase: CD351_06025.
* Tetrahydrobiopterin <=> 7,8-Dihydrobiopterin. Tetrahydrobiopterin + NADP+ <=> 7,8-Dihydrobiopterin + NADPH + H+ (R11765, EC 1.5.1.3). Catalysed by dihydrofolate reductase: CD351_01575.
* Naringenin <=> Naringenin 7-O-beta-D-glucoside. Naringenin 7-O-beta-D-glucoside + H2O <=> Naringenin + beta-D-Glucose (R13081, EC 3.2.1.21). Catalysed by beta-glucosidase: CD351_04840, CD351_08320, CD351_14270.
* 1-Hydroxy-1,2-dihydrolycopene <=> 3,4-Dihydroanhydrorhodovibrin. 1-Hydroxy-1,2-dihydrolycopene + S-Adenosyl-L-methionine <=> 3,4-Dihydroanhydrorhodovibrin + S-Adenosyl-L-homocysteine (R07527, EC 2.1.1.210). Catalysed by demethylspheroidene O-methyltransferase: CD351_13860.
* 3,4-Dihydroanhydrorhodovibrin <=> 3',4'-Dihydrorhodovibrin. 3,4-Dihydroanhydrorhodovibrin + H2O <=> 3',4'-Dihydrorhodovibrin (R07528, EC 4.2.1.131). Catalysed by carotenoid 1,2-hydratase: CD351_13850.
* 3',4'-Dihydrorhodovibrin <=> 3,4,3',4'-Tetrahydrospirilloxanthin. 3',4'-Dihydrorhodovibrin + S-Adenosyl-L-methionine <=> 3,4,3',4'-Tetrahydrospirilloxanthin + S-Adenosyl-L-homocysteine (R07529, EC 2.1.1.210). Catalysed by demethylspheroidene O-methyltransferase: CD351_13860.
* (S)-4-Hydroxymandelonitrile <=> Dhurrin. Dhurrin + H2O <=> (S)-4-Hydroxymandelonitrile + beta-D-Glucose (R10035, EC 3.2.1.21). Catalysed by beta-glucosidase: CD351_04840, CD351_08320, CD351_14270.
* 3-Dehydrosphinganine <=> Oxidized ceramide. 3-Dehydrosphinganine + Acyl-CoA <=> Oxidized ceramide + CoA (R13552, EC 2.3.1.-). Catalysed by bacterial ceramide synthase: CD351_15290.
* Sphinganine 1-phosphate <=> Ethanolamine phosphate. Sphinganine 1-phosphate <=> Ethanolamine phosphate + Hexadecanal (R02464, EC 4.1.2.27). Catalysed by sphinganine-1-phosphate aldolase: CD351_05480.
* Galactosylceramide <=> Sulfatide. Sulfatide + H2O <=> Galactosylceramide + Sulfate (R04856, EC 3.1.6.8). Catalysed by arylsulfatase A: CD351_04855.
* S-(Hydroxymethyl)glutathione <=> S-Formylglutathione. S-(Hydroxymethyl)glutathione + NAD+ <=> S-Formylglutathione + NADH + H+ (R06983, EC 1.1.1.284). Catalysed by S-(hydroxymethyl)glutathione dehydrogenase / alcohol dehydrogenase: CD351_03950, CD351_14665.
* S-Formylglutathione <=> Formate. S-Formylglutathione + H2O <=> Formate + Glutathione (R00527, EC 3.1.2.12). Catalysed by S-formylglutathione hydrolase: fghA (CD351_03945).
* Molybdoenzyme molybdenum cofactor <=> Cytidylyl molybdenum cofactor. Molybdoenzyme molybdenum cofactor + CTP <=> Cytidylyl molybdenum cofactor + Diphosphate (R11582, EC 2.7.7.76). Catalysed by molybdenum cofactor cytidylyltransferase: CD351_14065.
* 5-Oxoproline <=> L-Glutamate. ATP + 5-Oxoproline + 2 H2O <=> ADP + Orthophosphate + L-Glutamate (R00251, EC 3.5.2.9). Catalysed by 5-oxoprolinase (ATP-hydrolysing): CD351_08500.
* Propanoate <=> Propanoyl-CoA. ATP + Propanoate + CoA <=> AMP + Diphosphate + Propanoyl-CoA (R00925, EC 6.2.1.1). Catalysed by acetyl-CoA synthetase: acs.
* myo-Inositol 4-phosphate <=> myo-Inositol. myo-Inositol 4-phosphate + H2O <=> myo-Inositol + Orthophosphate (R01186, EC 3.1.3.25). Catalysed by myo-inositol-1(or 4)-monophosphatase: CD351_01610, CD351_09180.
* Agmatine <=> N-Carbamoylputrescine. Agmatine + H2O <=> N-Carbamoylputrescine + Ammonia (R01416, EC 3.5.3.12). Catalysed by agmatine deiminase: CD351_02790.
* N-Carbamoylputrescine <=> Putrescine. N-Carbamoylputrescine + H2O <=> Putrescine + CO2 + Ammonia (R01152, EC 3.5.1.53). Catalysed by N-carbamoylputrescine amidase: aguB (CD351_04125).
